ROS detoxification in Staphylococcus aureus A8115
Subsystem of AGORA2 Staphylococcus aureus A8115, a genome-scale metabolic model of Staphylococcus aureus A8115, version 2.01. It holds 3 reactions and 8 genes.

- 2 H+ + 2 superoxide => Hydrogen peroxide + O2 in the cytosol. Superoxide Dismutase (EC 1.15.1.1), encoded by (SAJG_RS12765 or SAJG_RS11285) or (SAJG_RS12765 or SAJG_RS11285).
- Hydrogen peroxide + Reduced thioredoxin => 2 H2O + Oxidized thioredoxin in the cytosol. hydrogen peroxide reductase (thioredoxin) (EC 1.11.1.7), encoded by SAJG_RS09180 or SAJG_RS05365 or SAJG_RS10835 or SAJG_RS05390 or SAJG_RS10405.
- 2 Hydrogen peroxide => 2 H2O + O2 in the cytosol. Hydrogen-Peroxide:Hydrogen-Peroxide Oxidoreductase Ec:1.11.1.6, encoded by SAJG_RS16600.